Two-component system - Actinomyces sp. HMT 175
KEGG pathway achn02020
Organism: Actinomyces sp. HMT 175 (Prokaryotes > Bacteria > Actinomycetota > Actinomyces)
Projected from a reference pathway through KEGG orthologs, so not all of it need apply to this organism.
Only part of this genome's gene assignments is listed here.
Class: Environmental Information Processing > Signal transduction

Two-component signal transduction systems enable bacteria to sense, respond, and adapt to changes in their environment or in their intracellular state. Each two-component system consists of a sensor protein-histidine kinase (HK) and a response regulator (RR). In the prototypical two-component pathway, the sensor HK phosphorylates its own conserved His residue in response to a signal(s) in the environment. Subsequently, the phosphoryl group of HK is transferred onto a specific Asp residue on the RR. The activated RR can then effect changes in cellular physiology, often by regulating gene expression. Two-component pathways thus often enable cells to sense and respond to stimuli by inducing changes in transcription.

[Genes]
- narH (JJJ14_09325): nitrate reductase / nitrite oxidoreductase, beta subunit [K00371; EC 1.7.5.1, 1.7.99.-]
- narI (JJJ14_09335): nitrate reductase gamma subunit [K00374; EC 1.7.5.1, 1.7.99.-]
- cydB (JJJ14_04915): cytochrome bd ubiquinol oxidase subunit II [K00426; EC 7.1.1.7]
- wecB (JJJ14_07690): UDP-N-acetylglucosamine 2-epimerase (non-hydrolysing) [K01791; EC 5.1.3.14]
- wecB (JJJ14_09770): UDP-N-acetylglucosamine 2-epimerase (non-hydrolysing) [K01791; EC 5.1.3.14]
- pstS (JJJ14_10720): phosphate transport system substrate-binding protein [K02040]
- cpaB (JJJ14_02795): pilus assembly protein CpaB [K02279]
- dnaA (JJJ14_00005): chromosomal replication initiator protein [K02313]
- wecC (JJJ14_04125): UDP-N-acetyl-D-mannosamine dehydrogenase [K02472; EC 1.1.1.336]
- JJJ14_09545: HAMP domain-containing histidine kinase [K07654; EC 2.7.13.3]
- JJJ14_08210: two-component sensor histidine kinase [K07778; EC 2.7.13.3]
- JJJ14_00135: anaerobic C4-dicarboxylate transporter [K07792]
- JJJ14_08045: tripartite tricarboxylate transporter permease [K07793]
- JJJ14_02770: type II secretion system F family protein [K12511]
- JJJ14_06440: ATP-binding cassette domain-containing protein [K20490]
